Organism: Saccharomyces cerevisiae S288C
Source: YMDB

Reactions of these enzymes among the pathway's metabolites:
1. PA(14:1(9Z)/14:1(9Z)) + Hydrogen Ion + Cytidine triphosphate => Pyrophosphate + CDP-DG(14:1(9Z)/14:1(9Z)); enzyme: Phosphatidate cytidylyltransferase (CDS1), Phosphatidate cytidylyltransferase, mitochondrial (TAM41)
2. CDP-DG(14:1(9Z)/14:1(9Z)) + Glycerol 3-phosphate => PGP(16:0/16:0) + Hydrogen Ion + Cytidine monophosphate; enzyme: CDP-diacylglycerol--glycerol-3-phosphate 3-phosphatidyltransferase (PGS1)
3. PGP(16:0/16:0) + water => phosphate + PG(16:0/16:0); enzyme: Phosphatidylglycerophosphatase GEP4, mitochondrial (GEP4)
4. PG(16:0/16:0) + CDP-DG(20:0/20:1(11Z)) => Cytidine monophosphate + Hydrogen Ion + CL(14:1(9Z)/14:1(9Z)/20:0/20:1(11Z)); enzyme: Cardiolipin synthase (CRD1)
5. CL(14:1(9Z)/14:1(9Z)/20:0/20:1(11Z)) => 1-MLCL(0:0/16:0/16:0/16:0); enzyme: Cld1p (N1P9W4)
6. 2-MLCL(16:0/16:0/16:0/0:0) => CL(14:1(9Z)/14:1(9Z)/20:0/20:1(11Z)); enzyme: Taz1p (N1NWI7)

Proteins:
Probable 1-acyl-sn-glycerol-3-phosphate acyltransferase (SLC1, YDL052C, P33333); Glycerol-3-phosphate O-acyltransferase 1 (GPT1, YBL011W, P32784); Glycerol-3-phosphate O-acyltransferase 2 (GPT2, YKR067W, P36148); Lysophospholipid acyltransferase (ALE1, YOR175C, Q08548); CDP-diacylglycerol--glycerol-3-phosphate 3-phosphatidyltransferase (PGS1, YCL004W, P25578); Phosphatidate cytidylyltransferase (CDS1, YBR029C, P38221); Cardiolipin synthase (CRD1, YDL142C, Q07560); Lipase 5 (TGL5, YOR081C, Q12043); Lipase 4 (TGL4, YKR089C, P36165); Phosphatidylglycerophosphatase GEP4, mitochondrial (GEP4, YHR100C, P38812); Taz1p (N1NWI7); Cld1p (N1P9W4); Mitochondrial distribution and morphology protein 35 (MDM35, YKL053C-A, O60200); Mitochondrial distribution and morphology protein 10 (MDM10, YAL010C, P18409); Maintenance of mitochondrial morphology protein 1 (MMM1, YLL006W, P41800); Mitochondrial distribution and morphology protein 34 (MDM34, YGL219C, P53083); Phosphatidate cytidylyltransferase, mitochondrial (TAM41, YGR046W, P53230); Protein UPS1, mitochondrial (UPS1, YLR193C, Q05776); Lysophosphatidic acid:oleoyl-CoA acyltransferase 1 (LOA1, YPR139C, Q06508); Mitochondrial distribution and morphology protein 12 (MDM12, YOL009C, Q92328)

Metabolites:
Coenzyme A; Glycerol 3-phosphate; Pyrophosphate; LPA(16:0/0:0); Cytidine triphosphate; Palmityl-CoA; Dihydroxyacetone phosphate; Cytidine monophosphate; NADPH; NADP; hexadec-2-enoyl-CoA; palmitoyl-CoA; hydron; water; phosphate; PA(16:0/16:1(9Z)); CL(14:1(9Z)/14:1(9Z)/20:0/20:1(11Z)); 1-MLCL(0:0/16:0/16:0/16:0); 2-MLCL(16:0/16:0/16:0/0:0); CDP-DG(14:1(9Z)/14:1(9Z)); CDP-DG(20:0/20:1(11Z)); PA(14:1(9Z)/14:1(9Z)); PGP(16:0/16:0); PG(16:0/16:0); Glycerone phosphate

Pathway: Cardiolipin Biosynthesis CL(14:1(9Z)/14:1(9Z)/20:0/20:1(11Z)) (PW010683)